Inositol phosphate metabolism in Escherichia coli MP021017 9
Subsystem of AGORA2 Escherichia coli MP021017 9, a genome-scale metabolic model of Escherichia coli MP021017 9, version 2.01. It holds 9 reactions and 7 genes.

1. 1-Phosphatidyl-1D-Myo-Inositol-3, 4-Bisphosphate 4-Phosphohydrolase, EC 3.1.3.66
   H2O + 1-phosphatidyl-1D-myo-inositol 3,4-bisphosphate(5-) => 1-phosphatidyl-1D-myo-inositol 3-phosphate(3-) + phosphate  (cytosol)
   Genes: ECMP0210179_RS23895

2. Inositol-1, 4, 5-Trisphosphate 3-Kinase
   ATP + 1D-myo-inositol 1,4,5-trisphosphate(6-) => ADP + H+ + 1D-myo-inositol 1,3,4,5-tetrakisphosphate(8-)  (cytosol)
   Genes: ECMP0210179_RS04710 or WP_001684780.1

3. Myo-Inositol 1-Phosphatase, EC 3.1.3.25
   H2O + 1D-myo-inositol 1-phosphate(2-) => myo-inositol + phosphate  (cytosol)
   Genes: ECMP0210179_RS14080

4. Inositol-3, 4-Bisphosphate 4-Phosphatase, EC 3.1.3.66
   H2O + 1D-myo-Inositol 3,4-bisphosphate => 1D-myo-inositol 3-phosphate(2-) + phosphate  (cytosol)
   Genes: ECMP0210179_RS23895

5. Myo-Inositol 3-Phosphatase, EC 3.1.3.25
   H2O + 1D-myo-inositol 3-phosphate(2-) => myo-inositol + phosphate  (cytosol)
   Genes: ECMP0210179_RS14080

6. Myo-Inositol 4-Phosphatase, EC 3.1.3.25
   H2O + 1D-myo-inositol 4-phosphate(2-) => myo-inositol + phosphate  (cytosol)
   Genes: ECMP0210179_RS14080

7. myo-Inositol-hexakisphosphate 6-phosphohydrolase
   H2O + myo-inositol hexakisphosphate(12-) <=> myo-inositol 1,3,4,5,6-pentakisphosphate(10-) + phosphate  (cytosol)
   Genes: ECMP0210179_RS00425

8. Phosphatidylinositol-3,4,5-trisphosphate 3-phosphohydrolase
   H2O + 1-phosphatidyl-1D-myo-inositol 3,4,5-trisphosphate(7-) <=> phosphatidylinositol 4,5-bisphosphate + phosphate  (cytosol)
   Genes: WP_001685100.1

9. ATP:1-phosphatidyl-1D-myo-inositol-4-phosphate 5-phosphotransferase
   ATP + 1-phosphatidyl-1D-myo-inositol 4-phosphate(3-) <=> ADP + H+ + phosphatidylinositol 4,5-bisphosphate  (cytosol)
   Genes: WP_000818618.1